A KEGG organism pathway
Organism: Halorhabdus sp. CBA1104 (Prokaryotes > Archaea > Methanobacteriota > Halorhabdus)
Projected from a reference pathway through KEGG orthologs, so not all of it need apply to this organism.

## Reactions
- trans-Cinnamate => cis-3-(3-Carboxyethenyl)-3,5-cyclohexadiene-1,2-diol. trans-Cinnamate + Oxygen + NADH + H+ <=> cis-3-(3-Carboxyethenyl)-3,5-cyclohexadiene-1,2-diol + NAD+ (R06783, EC 1.14.12.19). Catalysed by 3-phenylpropionate/trans-cinnamate dioxygenase ferredoxin reductase component: Hrd1104_05215.
- Phenol => 4-Hydroxybenzoate. 4-Hydroxybenzoate <=> Phenol + CO2 (R01238, EC 4.1.1.61). Catalysed by flavin prenyltransferase: Hrd1104_02535.
- Phenylpropanoate => cis-3-(Carboxy-ethyl)-3,5-cyclo-hexadiene-1,2-diol. Phenylpropanoate + Oxygen + NADH + H+ <=> cis-3-(Carboxy-ethyl)-3,5-cyclo-hexadiene-1,2-diol + NAD+ (R06782, EC 1.14.12.19). Catalysed by 3-phenylpropionate/trans-cinnamate dioxygenase ferredoxin reductase component: Hrd1104_05215.
- 1-Hydroxymethylnaphthalene => 1-Naphthaldehyde. 1-Hydroxymethylnaphthalene + NAD+ <=> 1-Naphthaldehyde + NADH + H+ (R06917, EC 1.1.1.1). Catalysed by alcohol dehydrogenase, propanol-preferring: Hrd1104_09490.
- (2-Naphthyl)methanol => 2-Naphthaldehyde. (2-Naphthyl)methanol + NAD+ <=> 2-Naphthaldehyde + NADH + H+ (R06927, EC 1.1.1.1). Catalysed by alcohol dehydrogenase, propanol-preferring: Hrd1104_09490.

This pathway is Degradation of aromatic compounds - Halorhabdus sp. CBA1104.
KEGG pathway hala01220
Class: Pathway map
